Cardiolipin Biosynthesis CL(a-15:0/i-15:0/i-21:0/25:0) (PW412237)

Organism: Homo sapiens
Category: Metabolic

Description:
Cardiolipin (CL) is an important component of the inner mitochondrial membrane where it constitutes about 20% of the total lipid composition. It is essential for the optimal function of numerous enzymes that are involved in mitochondrial energy metabolism (Wikipedia). Cardiolipin biosynthesis occurs mainly in the mitochondria, but there also exists an alternative synthesis route for CDP-diacylglycerol that takes place in the endoplasmic reticulum. This second route may supplement this pathway. All membrane-localized enzymes are coloured dark green in the image. First, dihydroxyacetone phosphate (or glycerone phosphate) from glycolysis is used by the cytosolic enzyme glycerol-3-phosphate dehydrogenase [NAD(+)] to synthesize sn-glycerol 3-phosphate. Second, the mitochondrial outer membrane enzyme glycerol-3-phosphate acyltransferase esterifies an acyl-group to the sn-1 position of sn-glycerol 3-phosphate to form 1-acyl-sn-glycerol 3-phosphate (lysophosphatidic acid or LPA). Third, the enzyme 1-acyl-sn-glycerol-3-phosphate acyltransferase converts LPA into phosphatidic acid (PA or 1,2-diacyl-sn-glycerol 3-phosphate) by esterifying an acyl-group to the sn-2 position of the glycerol backbone. PA is then transferred to the inner mitochondrial membrane to continue cardiolipin synthesis. Fourth, magnesium-dependent phosphatidate cytidylyltransferase catalyzes the conversion of PA into CDP-diacylglycerol. Fifth, CDP-diacylglycerol--glycerol-3-phosphate 3-phosphatidyltransferase synthesizes phosphatidylglycerophosphate (PGP). Sixth, phosphatidylglycerophosphatase and protein-tyrosine phosphatase dephosphorylates PGP to form phosphatidylglycerol (PG). Last, cardiolipin synthase catalyzes the synthesis of cardiolipin by transferring a phosphatidyl group from a second CDP-diacylglycerol to PG. It requires a divalent metal cation cofactor.

Proteins:
Glycerol-3-phosphate dehydrogenase [NAD(+)], cytoplasmic (GPD1, P21695); 1-Acyl-sn-glycerol-3-phosphate acyltransferase epsilon (AGPAT5, Q9NUQ2); Phosphatidate cytidylyltransferase 2 (CDS2, O95674); CDP-diacylglycerol--glycerol-3-phosphate 3-phosphatidyltransferase, mitochondrial (PGS1, Q32NB8); Phosphatidylglycerophosphatase and protein-tyrosine phosphatase 1 (PTPMT1, Q8WUK0); Cardiolipin synthase (CRLS1, Q9UJA2); Glycerol-3-phosphate acyltransferase

Genes in the diagram:
GPAM

Metabolites:
Anteisopentadecanoyl-CoA; CDP-DG(a-15:0/i-15:0); Coenzyme A; Cytidine monophosphate; Cytidine triphosphate; Dihydroxyacetone phosphate; Glycerol 3-phosphate; Hydrogen Ion; Isopentadecanoyl-CoA; NAD; NADH; PG(16:0/16:0); Phosphate; Pyrophosphate; Water

Reactions among these elements:
1. Dihydroxyacetone phosphate + NADH => Glycerol 3-phosphate + NAD; catalysed by Glycerol-3-phosphate dehydrogenase [NAD(+)], cytoplasmic (GPD1)

References:
PMID 16678169, PMID 21173190, PMID 22409430, PMID 16460752